Transport Peroxisomal in Saccharomyces cerevisiae S288C
Subsystem of iMM904_NADcorrected_1127_FTHFLm_YPD (tlawrence3/Tasmanian-Devil), a genome-scale metabolic model of Saccharomyces cerevisiae S288C. It holds 18 reactions and 1 gene.

1. acetylcarnitine transport out of peroxisome
   O_Acetylcarnitine [peroxisome] → O_Acetylcarnitine [cytoplasm]

2. AKG transporter peroxisome
   2_Oxoglutarate [cytoplasm] ⇌ 2_Oxoglutarate [peroxisome]

3. aspartate glutamate peroxisomal shuttle
   L_Aspartate [cytoplasm] + L_Glutamate [peroxisome] ⇌ L_Aspartate [peroxisome] + L_Glutamate [cytoplasm]

4. AMPATP transporter peroxisomal
   AMP [peroxisome] + ATP [cytoplasm] + H [peroxisome] → AMP [cytoplasm] + ATP [peroxisome] + H [cytoplasm]
   Genes: ANT1

5. ADPATP transporter peroxisomal
   ADP [peroxisome] + ATP [cytoplasm] + H [peroxisome] → ADP [cytoplasm] + ATP [peroxisome] + H [cytoplasm]
   Genes: ANT1

6. carnitine acetylcarnitine carrier peroxisomal
   O_Acetylcarnitine [peroxisome] + L_Carnitine [cytoplasm] → O_Acetylcarnitine [cytoplasm] + L_Carnitine [peroxisome]

7. carnitine transport into peroxsiome
   L_Carnitine [cytoplasm] → L_Carnitine [peroxisome]

8. cystathione peroxisomal transport
   L_Cystathionine [cytoplasm] ⇌ L_Cystathionine [peroxisome]

9. glyoxylate transport peroxisomal
   Glyoxylate [cytoplasm] ⇌ Glyoxylate [peroxisome]

10. H2O transport peroxisomal
   H2O [cytoplasm] ⇌ H2O [peroxisome]

11. Homocysteine peroxisomal transport via proton symport
   H [cytoplasm] + L_Homocysteine [cytoplasm] ⇌ H [peroxisome] + L_Homocysteine [peroxisome]

12. ammonia peroxisomal transport
   Ammonium [cytoplasm] ⇌ Ammonium [peroxisome]

13. phosphate peroxisomal transport via proton symport
   H [cytoplasm] + Phosphate [cytoplasm] ⇌ H [peroxisome] + Phosphate [peroxisome]

14. pyruvate peroxisomal transport via proton symport
   H [cytoplasm] + Pyruvate [cytoplasm] ⇌ H [peroxisome] + Pyruvate [peroxisome]

15. oxidized thioredoxin peroxisomal transport via diffusion
   Oxidized_thioredoxin [cytoplasm] ⇌ Oxidized_thioredoxin [peroxisome]

16. reduced thioredoxin peroxisomal transport via diffusion
   Reduced_thioredoxin [cytoplasm] ⇌ Reduced_thioredoxin [peroxisome]

17. citratemalate antiport into peroxisome
   Citrate [peroxisome] + L_Malate [cytoplasm] ⇌ Citrate [cytoplasm] + L_Malate [peroxisome]

18. malateoxaloacetate shuttle
   L_Malate [peroxisome] + Oxaloacetate [cytoplasm] ⇌ L_Malate [cytoplasm] + Oxaloacetate [peroxisome]